One subsystem of 28026.1097 (emmamglass/ProbioticsAndWomensHealth), a genome-scale metabolic model of Bifidobacterium pseudocatenulatum: 6 reactions and 1 gene.
The model file names no subsystems; reactions are grouped by the subsystem or pathway that their identifiers have in BiGG, VMH, KEGG or MetaCyc, so a group may be only a fragment of its pathway.
Identifiers like bpsc:BBPC_0188 are KEGG genes, often of other species, which seem to stand in for this genome's matching genes.

1. 2-(2'-methylthio)ethylmalate hydroxymutase, EC 5.4.4.-
   2-(2'-Methylthio)ethylmalate <-> 3-(2'-Methylthio)ethylmalate  (cytosol)
   Genes: bpsc:BBPC_0188

2. 2-(3'-methylthio)heptylmalate hydroxymutase, EC 5.4.4.-
   2-(7'-Methylthio)heptylmalate <-> 3-(7'-Methylthio)heptylmalate  (cytosol)
   Genes: bpsc:BBPC_0188

3. 2-(3'-methylthio)butylmalate hydroxymutase, EC 5.4.4.-
   2-(4'-Methylthio)butylmalate <-> 3-(4'-Methylthio)butylmalate  (cytosol)
   Genes: bpsc:BBPC_0188

4. 2-(3'-methylthio)pentylmalate hydroxymutase, EC 5.4.4.-
   2-(5'-Methylthio)pentylmalate <-> 3-(5'-Methylthio)pentylmalate  (cytosol)
   Genes: bpsc:BBPC_0188

5. 2-(3'-methylthio)hexylmalate hydroxymutase, EC 5.4.4.-
   2-(6'-Methylthio)hexylmalate <-> 3-(6'-Methylthio)hexylmalate  (cytosol)
   Genes: bpsc:BBPC_0188

6. 2-(3'-methylthio)propylmalate hydroxymutase, EC 5.4.4.-
   2-(3'-Methylthio)propylmalate <-> 3-(3'-Methylthio)propylmalate  (cytosol)
   Genes: bpsc:BBPC_0188

Subsystem: Glucosinolate biosynthesis